# Phosphonate and phosphinate metabolism - Bordetella bronchiseptica 253
KEGG pathway bbh00440
Organism: Bordetella bronchiseptica 253 (Prokaryotes > Bacteria > Betaproteobacteria > Bordetella)
The steps and any description are KEGG's general ones. This genome's genes are matched to them by orthology.
Class: Metabolism > Metabolism of other amino acids

Reactions
* Phosphoenolpyruvate <=> 3-Phosphonopyruvate (R00661, EC 5.4.2.9). Catalysed by phosphoenolpyruvate phosphomutase: pepM (BN112_2401).
* Phosphonoacetaldehyde => Acetaldehyde. Phosphonoacetaldehyde + H2O <=> Acetaldehyde + Orthophosphate (R00747, EC 3.11.1.1). Catalysed by phosphonoacetaldehyde hydrolase: BN112_1614.
* Phosphonoacetate => Acetate. Phosphonoacetate + H2O <=> Acetate + Orthophosphate (R00318, EC 3.11.1.2). Catalysed by phosphonoacetate hydrolase: phnA (BN112_2433).
